Pyruvate metabolism in Prevotella sp. UBA7263 & UBA7283 & RUG423 & RUG136 & RUG144 (metagenomic species pangenome msp_1981)
Subsystem of Gut microbiome atlas model msp_1981, a genome-scale metabolic model of Prevotella sp. UBA7263 & UBA7283 & RUG423 & RUG136 & RUG144 (metagenomic species pangenome msp_1981). It holds 8 reactions.
The model file names no subsystems; reactions are grouped by the subsystem or pathway that their identifiers have in BiGG, VMH, KEGG or MetaCyc, so a group may be only a fragment of its pathway.

reaction | equation | compartment | EC | gene rule | PMID
rxn00151: ATP:pyruvate,orthophosphate phosphotransferase | PPi + AMP + Phosphoenolpyruvate => ATP + Phosphate + Pyruvate + H+ | cytosol | 2.7.9.1 | - | -
rxn00157: Acetyl-CoA:formate C-acetyltransferase | CoA + Pyruvate => Acetyl-CoA + Formate | cytosol | 2.3.1.54 | - | -
rxn00159: (S)-Malate:NADP+ oxidoreductase(oxaloacetate-decarboxylating) | NAD + L-Malate <=> NADH + CO2 + Pyruvate | cytosol | 1.1.1.38, 1.1.1.39, 1.1.1.40, 4.1.1.3 | - | -
rxn00161: (S)-Malate:NADP+ oxidoreductase(oxaloacetate-decarboxylating) | NADP + L-Malate <=> NADPH + CO2 + Pyruvate | cytosol | 1.1.1.38, 1.1.1.39, 1.1.1.40, 4.1.1.3 | - | -
rxn00500: (R)-Lactate:NAD+ oxidoreductase | NADH + Pyruvate + H+ => NAD + D-Lactate | cytosol | 1.1.1.28 | - | -
rxn01274: S-(2-Hydroxyacyl)glutathione hydrolase | H2O + (R)-S-Lactoylglutathione => GSH + H+ + D-Lactate | cytosol | 3.1.2.6 | - | -
rxn01667: NTP:pyruvate O2-phosphotransferase | Phosphoenolpyruvate + NDP => Pyruvate + NTP | cytosol | 2.7.1.40 | - | -
rxn01834: (R)-S-Lactoylglutathione methylglyoxal-lyase (isomerizing) | (R)-S-Lactoylglutathione => GSH + 2-Oxopropanal | cytosol | 4.4.1.5 | - | -